One subsystem of ecModel_batch (SysBioChalmers/EnzymeConstrained_humanModels), a genome-scale metabolic model of Homo sapiens: 547 reactions and 5 genes (part 2 of 4).

reaction | equation | compartment | EC | gene rule | PMID
(reversible) (No3) | 0.0095785 prot_O95573 [extracellular] + pmet_HMR_2957_REV [endoplasmic reticulum] => AMP [endoplasmic reticulum] + PPi [endoplasmic reticulum] + stearoyl-CoA [endoplasmic reticulum] | several | - | ACSL3 | -
(reversible) (No4) | 0.0095785 prot_P33121 [extracellular] + pmet_HMR_2957_REV [endoplasmic reticulum] => AMP [endoplasmic reticulum] + PPi [endoplasmic reticulum] + stearoyl-CoA [endoplasmic reticulum] | several | - | ACSL1 | -
(reversible) (No5) | 0.0095785 prot_Q9ULC5 [extracellular] + pmet_HMR_2957_REV [endoplasmic reticulum] => AMP [endoplasmic reticulum] + PPi [endoplasmic reticulum] + stearoyl-CoA [endoplasmic reticulum] | several | - | ACSL5 | -
(No2) | 0.01462 prot_P49753 [extracellular] + pmet_HMR_2957 [endoplasmic reticulum] => ATP [endoplasmic reticulum] + CoA [endoplasmic reticulum] + stearate [endoplasmic reticulum] | several | - | ACOT2 | -
(No3) | 0.00023148 prot_O95573 [extracellular] + pmet_HMR_2957 [endoplasmic reticulum] => ATP [endoplasmic reticulum] + CoA [endoplasmic reticulum] + stearate [endoplasmic reticulum] | several | - | ACSL3 | -
(No4) | 0.00023148 prot_P33121 [extracellular] + pmet_HMR_2957 [endoplasmic reticulum] => ATP [endoplasmic reticulum] + CoA [endoplasmic reticulum] + stearate [endoplasmic reticulum] | several | - | ACSL1 | -
(No5) | 0.00023148 prot_Q9ULC5 [extracellular] + pmet_HMR_2957 [endoplasmic reticulum] => ATP [endoplasmic reticulum] + CoA [endoplasmic reticulum] + stearate [endoplasmic reticulum] | several | - | ACSL5 | -
(arm) | (9E)-octadecenoyl-CoA + AMP + PPi => pmet_HMR_2961 | endoplasmic reticulum | - | ACSL4 or ACSL3 or ACSL1 or ACSL5 | -
(No1) | 0.00023148 prot_O60488 [extracellular] + pmet_HMR_2961 [endoplasmic reticulum] => ATP [endoplasmic reticulum] + CoA [endoplasmic reticulum] + elaidate [endoplasmic reticulum] | several | - | ACSL4 | -
(reversible) (arm) | ATP + CoA + elaidate => pmet_HMR_2961_REV | endoplasmic reticulum | - | ACSL4 or ACSL3 or ACSL1 or ACSL5 | -
(reversible) (No1) | 0.0095785 prot_O60488 [extracellular] + pmet_HMR_2961_REV [endoplasmic reticulum] => (9E)-octadecenoyl-CoA [endoplasmic reticulum] + AMP [endoplasmic reticulum] + PPi [endoplasmic reticulum] | several | - | ACSL4 | -
(reversible) (No2) | 0.0095785 prot_O95573 [extracellular] + pmet_HMR_2961_REV [endoplasmic reticulum] => (9E)-octadecenoyl-CoA [endoplasmic reticulum] + AMP [endoplasmic reticulum] + PPi [endoplasmic reticulum] | several | - | ACSL3 | -
(reversible) (No3) | 0.0095785 prot_P33121 [extracellular] + pmet_HMR_2961_REV [endoplasmic reticulum] => (9E)-octadecenoyl-CoA [endoplasmic reticulum] + AMP [endoplasmic reticulum] + PPi [endoplasmic reticulum] | several | - | ACSL1 | -
(reversible) (No4) | 0.0095785 prot_Q9ULC5 [extracellular] + pmet_HMR_2961_REV [endoplasmic reticulum] => (9E)-octadecenoyl-CoA [endoplasmic reticulum] + AMP [endoplasmic reticulum] + PPi [endoplasmic reticulum] | several | - | ACSL5 | -
(No2) | 0.00023148 prot_O95573 [extracellular] + pmet_HMR_2961 [endoplasmic reticulum] => ATP [endoplasmic reticulum] + CoA [endoplasmic reticulum] + elaidate [endoplasmic reticulum] | several | - | ACSL3 | -
(No3) | 0.00023148 prot_P33121 [extracellular] + pmet_HMR_2961 [endoplasmic reticulum] => ATP [endoplasmic reticulum] + CoA [endoplasmic reticulum] + elaidate [endoplasmic reticulum] | several | - | ACSL1 | -
(No4) | 0.00023148 prot_Q9ULC5 [extracellular] + pmet_HMR_2961 [endoplasmic reticulum] => ATP [endoplasmic reticulum] + CoA [endoplasmic reticulum] + elaidate [endoplasmic reticulum] | several | - | ACSL5 | -
(arm) | (13Z)-octadecenoic acid + ATP + CoA => pmet_HMR_2962 | endoplasmic reticulum | - | ACSL4 or ACSL3 or ACSL1 or ACSL5 | -
(No1) | 0.0095785 prot_O60488 [extracellular] + pmet_HMR_2962 [endoplasmic reticulum] => (13Z)-octadecenoyl-CoA [endoplasmic reticulum] + AMP [endoplasmic reticulum] + PPi [endoplasmic reticulum] | several | - | ACSL4 | -
(reversible) (arm) | (13Z)-octadecenoyl-CoA + AMP + PPi => pmet_HMR_2962_REV | endoplasmic reticulum | - | ACSL4 or ACSL3 or ACSL1 or ACSL5 | -
(reversible) (No1) | 0.00023148 prot_O60488 [extracellular] + pmet_HMR_2962_REV [endoplasmic reticulum] => (13Z)-octadecenoic acid [endoplasmic reticulum] + ATP [endoplasmic reticulum] + CoA [endoplasmic reticulum] | several | - | ACSL4 | -
(reversible) (No2) | 0.00023148 prot_O95573 [extracellular] + pmet_HMR_2962_REV [endoplasmic reticulum] => (13Z)-octadecenoic acid [endoplasmic reticulum] + ATP [endoplasmic reticulum] + CoA [endoplasmic reticulum] | several | - | ACSL3 | -
(reversible) (No3) | 0.00023148 prot_P33121 [extracellular] + pmet_HMR_2962_REV [endoplasmic reticulum] => (13Z)-octadecenoic acid [endoplasmic reticulum] + ATP [endoplasmic reticulum] + CoA [endoplasmic reticulum] | several | - | ACSL1 | -
(reversible) (No4) | 0.00023148 prot_Q9ULC5 [extracellular] + pmet_HMR_2962_REV [endoplasmic reticulum] => (13Z)-octadecenoic acid [endoplasmic reticulum] + ATP [endoplasmic reticulum] + CoA [endoplasmic reticulum] | several | - | ACSL5 | -
(No2) | 0.0095785 prot_O95573 [extracellular] + pmet_HMR_2962 [endoplasmic reticulum] => (13Z)-octadecenoyl-CoA [endoplasmic reticulum] + AMP [endoplasmic reticulum] + PPi [endoplasmic reticulum] | several | - | ACSL3 | -
(No3) | 0.0095785 prot_P33121 [extracellular] + pmet_HMR_2962 [endoplasmic reticulum] => (13Z)-octadecenoyl-CoA [endoplasmic reticulum] + AMP [endoplasmic reticulum] + PPi [endoplasmic reticulum] | several | - | ACSL1 | -
(No4) | 0.0095785 prot_Q9ULC5 [extracellular] + pmet_HMR_2962 [endoplasmic reticulum] => (13Z)-octadecenoyl-CoA [endoplasmic reticulum] + AMP [endoplasmic reticulum] + PPi [endoplasmic reticulum] | several | - | ACSL5 | -
(arm) | AMP + cis-vaccenoyl-CoA + PPi => pmet_HMR_2963 | endoplasmic reticulum | - | ACSL4 or ACSL3 or ACSL1 or ACSL5 | -
(No1) | 0.00023148 prot_O60488 [extracellular] + pmet_HMR_2963 [endoplasmic reticulum] => ATP [endoplasmic reticulum] + cis-vaccenic acid [endoplasmic reticulum] + CoA [endoplasmic reticulum] | several | - | ACSL4 | -
(reversible) (arm) | ATP + cis-vaccenic acid + CoA => pmet_HMR_2963_REV | endoplasmic reticulum | - | ACSL4 or ACSL3 or ACSL1 or ACSL5 | -
(reversible) (No1) | 0.0095785 prot_O60488 [extracellular] + pmet_HMR_2963_REV [endoplasmic reticulum] => AMP [endoplasmic reticulum] + cis-vaccenoyl-CoA [endoplasmic reticulum] + PPi [endoplasmic reticulum] | several | - | ACSL4 | -
(reversible) (No2) | 0.0095785 prot_O95573 [extracellular] + pmet_HMR_2963_REV [endoplasmic reticulum] => AMP [endoplasmic reticulum] + cis-vaccenoyl-CoA [endoplasmic reticulum] + PPi [endoplasmic reticulum] | several | - | ACSL3 | -
(reversible) (No3) | 0.0095785 prot_P33121 [extracellular] + pmet_HMR_2963_REV [endoplasmic reticulum] => AMP [endoplasmic reticulum] + cis-vaccenoyl-CoA [endoplasmic reticulum] + PPi [endoplasmic reticulum] | several | - | ACSL1 | -
(reversible) (No4) | 0.0095785 prot_Q9ULC5 [extracellular] + pmet_HMR_2963_REV [endoplasmic reticulum] => AMP [endoplasmic reticulum] + cis-vaccenoyl-CoA [endoplasmic reticulum] + PPi [endoplasmic reticulum] | several | - | ACSL5 | -
(No2) | 0.00023148 prot_O95573 [extracellular] + pmet_HMR_2963 [endoplasmic reticulum] => ATP [endoplasmic reticulum] + cis-vaccenic acid [endoplasmic reticulum] + CoA [endoplasmic reticulum] | several | - | ACSL3 | -
(No3) | 0.00023148 prot_P33121 [extracellular] + pmet_HMR_2963 [endoplasmic reticulum] => ATP [endoplasmic reticulum] + cis-vaccenic acid [endoplasmic reticulum] + CoA [endoplasmic reticulum] | several | - | ACSL1 | -
(No4) | 0.00023148 prot_Q9ULC5 [extracellular] + pmet_HMR_2963 [endoplasmic reticulum] => ATP [endoplasmic reticulum] + cis-vaccenic acid [endoplasmic reticulum] + CoA [endoplasmic reticulum] | several | - | ACSL5 | -
(arm) | (6Z,9Z)-octadecadienoic acid + ATP + CoA => pmet_HMR_2964 | endoplasmic reticulum | - | ACSL4 or ACSL3 or ACSL1 or ACSL5 | -
(No1) | 0.0095785 prot_O60488 [extracellular] + pmet_HMR_2964 [endoplasmic reticulum] => (6Z,9Z)-octadecadienoyl-CoA [endoplasmic reticulum] + AMP [endoplasmic reticulum] + PPi [endoplasmic reticulum] | several | - | ACSL4 | -
(reversible) (arm) | (6Z,9Z)-octadecadienoyl-CoA + AMP + PPi => pmet_HMR_2964_REV | endoplasmic reticulum | - | ACSL4 or ACSL3 or ACSL1 or ACSL5 | -
(reversible) (No1) | 0.00023148 prot_O60488 [extracellular] + pmet_HMR_2964_REV [endoplasmic reticulum] => (6Z,9Z)-octadecadienoic acid [endoplasmic reticulum] + ATP [endoplasmic reticulum] + CoA [endoplasmic reticulum] | several | - | ACSL4 | -
(reversible) (No2) | 0.00023148 prot_O95573 [extracellular] + pmet_HMR_2964_REV [endoplasmic reticulum] => (6Z,9Z)-octadecadienoic acid [endoplasmic reticulum] + ATP [endoplasmic reticulum] + CoA [endoplasmic reticulum] | several | - | ACSL3 | -
(reversible) (No3) | 0.00023148 prot_P33121 [extracellular] + pmet_HMR_2964_REV [endoplasmic reticulum] => (6Z,9Z)-octadecadienoic acid [endoplasmic reticulum] + ATP [endoplasmic reticulum] + CoA [endoplasmic reticulum] | several | - | ACSL1 | -
(reversible) (No4) | 0.00023148 prot_Q9ULC5 [extracellular] + pmet_HMR_2964_REV [endoplasmic reticulum] => (6Z,9Z)-octadecadienoic acid [endoplasmic reticulum] + ATP [endoplasmic reticulum] + CoA [endoplasmic reticulum] | several | - | ACSL5 | -
(No2) | 0.0095785 prot_O95573 [extracellular] + pmet_HMR_2964 [endoplasmic reticulum] => (6Z,9Z)-octadecadienoyl-CoA [endoplasmic reticulum] + AMP [endoplasmic reticulum] + PPi [endoplasmic reticulum] | several | - | ACSL3 | -
(No3) | 0.0095785 prot_P33121 [extracellular] + pmet_HMR_2964 [endoplasmic reticulum] => (6Z,9Z)-octadecadienoyl-CoA [endoplasmic reticulum] + AMP [endoplasmic reticulum] + PPi [endoplasmic reticulum] | several | - | ACSL1 | -
(No4) | 0.0095785 prot_Q9ULC5 [extracellular] + pmet_HMR_2964 [endoplasmic reticulum] => (6Z,9Z)-octadecadienoyl-CoA [endoplasmic reticulum] + AMP [endoplasmic reticulum] + PPi [endoplasmic reticulum] | several | - | ACSL5 | -
(arm) | AMP + nonadecanoyl-CoA + PPi => pmet_HMR_2965 | endoplasmic reticulum | - | ACSL4 or ACSL3 or ACSL1 or ACSL5 | -
(No1) | 0.00023148 prot_O60488 [extracellular] + pmet_HMR_2965 [endoplasmic reticulum] => ATP [endoplasmic reticulum] + CoA [endoplasmic reticulum] + nonadecylic acid [endoplasmic reticulum] | several | - | ACSL4 | -
(reversible) (arm) | ATP + CoA + nonadecylic acid => pmet_HMR_2965_REV | endoplasmic reticulum | - | ACSL4 or ACSL3 or ACSL1 or ACSL5 | -
(reversible) (No1) | 0.0095785 prot_O60488 [extracellular] + pmet_HMR_2965_REV [endoplasmic reticulum] => AMP [endoplasmic reticulum] + nonadecanoyl-CoA [endoplasmic reticulum] + PPi [endoplasmic reticulum] | several | - | ACSL4 | -
(reversible) (No2) | 0.0095785 prot_O95573 [extracellular] + pmet_HMR_2965_REV [endoplasmic reticulum] => AMP [endoplasmic reticulum] + nonadecanoyl-CoA [endoplasmic reticulum] + PPi [endoplasmic reticulum] | several | - | ACSL3 | -
(reversible) (No3) | 0.0095785 prot_P33121 [extracellular] + pmet_HMR_2965_REV [endoplasmic reticulum] => AMP [endoplasmic reticulum] + nonadecanoyl-CoA [endoplasmic reticulum] + PPi [endoplasmic reticulum] | several | - | ACSL1 | -
(reversible) (No4) | 0.0095785 prot_Q9ULC5 [extracellular] + pmet_HMR_2965_REV [endoplasmic reticulum] => AMP [endoplasmic reticulum] + nonadecanoyl-CoA [endoplasmic reticulum] + PPi [endoplasmic reticulum] | several | - | ACSL5 | -
(No2) | 0.00023148 prot_O95573 [extracellular] + pmet_HMR_2965 [endoplasmic reticulum] => ATP [endoplasmic reticulum] + CoA [endoplasmic reticulum] + nonadecylic acid [endoplasmic reticulum] | several | - | ACSL3 | -
(No3) | 0.00023148 prot_P33121 [extracellular] + pmet_HMR_2965 [endoplasmic reticulum] => ATP [endoplasmic reticulum] + CoA [endoplasmic reticulum] + nonadecylic acid [endoplasmic reticulum] | several | - | ACSL1 | -
(No4) | 0.00023148 prot_Q9ULC5 [extracellular] + pmet_HMR_2965 [endoplasmic reticulum] => ATP [endoplasmic reticulum] + CoA [endoplasmic reticulum] + nonadecylic acid [endoplasmic reticulum] | several | - | ACSL5 | -
(arm) | AMP + eicosanoyl-CoA + PPi => pmet_HMR_2966 | endoplasmic reticulum | - | ACSL4 or ACSL3 or ACSL1 or ACSL5 | -
(No1) | 0.00023148 prot_O60488 [extracellular] + pmet_HMR_2966 [endoplasmic reticulum] => ATP [endoplasmic reticulum] + CoA [endoplasmic reticulum] + eicosanoate [endoplasmic reticulum] | several | - | ACSL4 | -
(reversible) (arm) | ATP + CoA + eicosanoate => pmet_HMR_2966_REV | endoplasmic reticulum | - | ACSL4 or ACSL3 or ACSL1 or ACSL5 | -
(reversible) (No1) | 0.0095785 prot_O60488 [extracellular] + pmet_HMR_2966_REV [endoplasmic reticulum] => AMP [endoplasmic reticulum] + eicosanoyl-CoA [endoplasmic reticulum] + PPi [endoplasmic reticulum] | several | - | ACSL4 | -
(reversible) (No2) | 0.0095785 prot_O95573 [extracellular] + pmet_HMR_2966_REV [endoplasmic reticulum] => AMP [endoplasmic reticulum] + eicosanoyl-CoA [endoplasmic reticulum] + PPi [endoplasmic reticulum] | several | - | ACSL3 | -
(reversible) (No3) | 0.0095785 prot_P33121 [extracellular] + pmet_HMR_2966_REV [endoplasmic reticulum] => AMP [endoplasmic reticulum] + eicosanoyl-CoA [endoplasmic reticulum] + PPi [endoplasmic reticulum] | several | - | ACSL1 | -
(reversible) (No4) | 0.0095785 prot_Q9ULC5 [extracellular] + pmet_HMR_2966_REV [endoplasmic reticulum] => AMP [endoplasmic reticulum] + eicosanoyl-CoA [endoplasmic reticulum] + PPi [endoplasmic reticulum] | several | - | ACSL5 | -
(No2) | 0.00023148 prot_O95573 [extracellular] + pmet_HMR_2966 [endoplasmic reticulum] => ATP [endoplasmic reticulum] + CoA [endoplasmic reticulum] + eicosanoate [endoplasmic reticulum] | several | - | ACSL3 | -
(No3) | 0.00023148 prot_P33121 [extracellular] + pmet_HMR_2966 [endoplasmic reticulum] => ATP [endoplasmic reticulum] + CoA [endoplasmic reticulum] + eicosanoate [endoplasmic reticulum] | several | - | ACSL1 | -
(No4) | 0.00023148 prot_Q9ULC5 [extracellular] + pmet_HMR_2966 [endoplasmic reticulum] => ATP [endoplasmic reticulum] + CoA [endoplasmic reticulum] + eicosanoate [endoplasmic reticulum] | several | - | ACSL5 | -
(arm) | (11Z)-eicosenoyl-CoA + AMP + PPi => pmet_HMR_2967 | endoplasmic reticulum | - | ACSL4 or ACSL3 or ACSL1 or ACSL5 | -
(No1) | 0.00023148 prot_O60488 [extracellular] + pmet_HMR_2967 [endoplasmic reticulum] => ATP [endoplasmic reticulum] + cis-gondoic acid [endoplasmic reticulum] + CoA [endoplasmic reticulum] | several | - | ACSL4 | -
(reversible) (arm) | ATP + cis-gondoic acid + CoA => pmet_HMR_2967_REV | endoplasmic reticulum | - | ACSL4 or ACSL3 or ACSL1 or ACSL5 | -
(reversible) (No1) | 0.0095785 prot_O60488 [extracellular] + pmet_HMR_2967_REV [endoplasmic reticulum] => (11Z)-eicosenoyl-CoA [endoplasmic reticulum] + AMP [endoplasmic reticulum] + PPi [endoplasmic reticulum] | several | - | ACSL4 | -
(reversible) (No2) | 0.0095785 prot_O95573 [extracellular] + pmet_HMR_2967_REV [endoplasmic reticulum] => (11Z)-eicosenoyl-CoA [endoplasmic reticulum] + AMP [endoplasmic reticulum] + PPi [endoplasmic reticulum] | several | - | ACSL3 | -
(reversible) (No3) | 0.0095785 prot_P33121 [extracellular] + pmet_HMR_2967_REV [endoplasmic reticulum] => (11Z)-eicosenoyl-CoA [endoplasmic reticulum] + AMP [endoplasmic reticulum] + PPi [endoplasmic reticulum] | several | - | ACSL1 | -
(reversible) (No4) | 0.0095785 prot_Q9ULC5 [extracellular] + pmet_HMR_2967_REV [endoplasmic reticulum] => (11Z)-eicosenoyl-CoA [endoplasmic reticulum] + AMP [endoplasmic reticulum] + PPi [endoplasmic reticulum] | several | - | ACSL5 | -
(No2) | 0.00023148 prot_O95573 [extracellular] + pmet_HMR_2967 [endoplasmic reticulum] => ATP [endoplasmic reticulum] + cis-gondoic acid [endoplasmic reticulum] + CoA [endoplasmic reticulum] | several | - | ACSL3 | -
(No3) | 0.00023148 prot_P33121 [extracellular] + pmet_HMR_2967 [endoplasmic reticulum] => ATP [endoplasmic reticulum] + cis-gondoic acid [endoplasmic reticulum] + CoA [endoplasmic reticulum] | several | - | ACSL1 | -
(No4) | 0.00023148 prot_Q9ULC5 [extracellular] + pmet_HMR_2967 [endoplasmic reticulum] => ATP [endoplasmic reticulum] + cis-gondoic acid [endoplasmic reticulum] + CoA [endoplasmic reticulum] | several | - | ACSL5 | -
(arm) | (13Z)-eicosenoic acid + ATP + CoA => pmet_HMR_2968 | endoplasmic reticulum | - | ACSL4 or ACSL3 or ACSL1 or ACSL5 | -
(No1) | 0.0095785 prot_O60488 [extracellular] + pmet_HMR_2968 [endoplasmic reticulum] => (13Z)-eicosenoyl-CoA [endoplasmic reticulum] + AMP [endoplasmic reticulum] + PPi [endoplasmic reticulum] | several | - | ACSL4 | -
(reversible) (arm) | (13Z)-eicosenoyl-CoA + AMP + PPi => pmet_HMR_2968_REV | endoplasmic reticulum | - | ACSL4 or ACSL3 or ACSL1 or ACSL5 | -
(reversible) (No1) | 0.00023148 prot_O60488 [extracellular] + pmet_HMR_2968_REV [endoplasmic reticulum] => (13Z)-eicosenoic acid [endoplasmic reticulum] + ATP [endoplasmic reticulum] + CoA [endoplasmic reticulum] | several | - | ACSL4 | -
(reversible) (No2) | 0.00023148 prot_O95573 [extracellular] + pmet_HMR_2968_REV [endoplasmic reticulum] => (13Z)-eicosenoic acid [endoplasmic reticulum] + ATP [endoplasmic reticulum] + CoA [endoplasmic reticulum] | several | - | ACSL3 | -
(reversible) (No3) | 0.00023148 prot_P33121 [extracellular] + pmet_HMR_2968_REV [endoplasmic reticulum] => (13Z)-eicosenoic acid [endoplasmic reticulum] + ATP [endoplasmic reticulum] + CoA [endoplasmic reticulum] | several | - | ACSL1 | -
(reversible) (No4) | 0.00023148 prot_Q9ULC5 [extracellular] + pmet_HMR_2968_REV [endoplasmic reticulum] => (13Z)-eicosenoic acid [endoplasmic reticulum] + ATP [endoplasmic reticulum] + CoA [endoplasmic reticulum] | several | - | ACSL5 | -
(No2) | 0.0095785 prot_O95573 [extracellular] + pmet_HMR_2968 [endoplasmic reticulum] => (13Z)-eicosenoyl-CoA [endoplasmic reticulum] + AMP [endoplasmic reticulum] + PPi [endoplasmic reticulum] | several | - | ACSL3 | -
(No3) | 0.0095785 prot_P33121 [extracellular] + pmet_HMR_2968 [endoplasmic reticulum] => (13Z)-eicosenoyl-CoA [endoplasmic reticulum] + AMP [endoplasmic reticulum] + PPi [endoplasmic reticulum] | several | - | ACSL1 | -
(No4) | 0.0095785 prot_Q9ULC5 [extracellular] + pmet_HMR_2968 [endoplasmic reticulum] => (13Z)-eicosenoyl-CoA [endoplasmic reticulum] + AMP [endoplasmic reticulum] + PPi [endoplasmic reticulum] | several | - | ACSL5 | -
(arm) | 9-eicosenoic acid + ATP + CoA => pmet_HMR_2969 | endoplasmic reticulum | - | ACSL4 or ACSL3 or ACSL1 or ACSL5 | -
(No1) | 0.0095785 prot_O60488 [extracellular] + pmet_HMR_2969 [endoplasmic reticulum] => 9-eicosenoyl-CoA [endoplasmic reticulum] + AMP [endoplasmic reticulum] + PPi [endoplasmic reticulum] | several | - | ACSL4 | -
(reversible) (arm) | 9-eicosenoyl-CoA + AMP + PPi => pmet_HMR_2969_REV | endoplasmic reticulum | - | ACSL4 or ACSL3 or ACSL1 or ACSL5 | -
(reversible) (No1) | 0.00023148 prot_O60488 [extracellular] + pmet_HMR_2969_REV [endoplasmic reticulum] => 9-eicosenoic acid [endoplasmic reticulum] + ATP [endoplasmic reticulum] + CoA [endoplasmic reticulum] | several | - | ACSL4 | -
(reversible) (No2) | 0.00023148 prot_O95573 [extracellular] + pmet_HMR_2969_REV [endoplasmic reticulum] => 9-eicosenoic acid [endoplasmic reticulum] + ATP [endoplasmic reticulum] + CoA [endoplasmic reticulum] | several | - | ACSL3 | -
(reversible) (No3) | 0.00023148 prot_P33121 [extracellular] + pmet_HMR_2969_REV [endoplasmic reticulum] => 9-eicosenoic acid [endoplasmic reticulum] + ATP [endoplasmic reticulum] + CoA [endoplasmic reticulum] | several | - | ACSL1 | -
(reversible) (No4) | 0.00023148 prot_Q9ULC5 [extracellular] + pmet_HMR_2969_REV [endoplasmic reticulum] => 9-eicosenoic acid [endoplasmic reticulum] + ATP [endoplasmic reticulum] + CoA [endoplasmic reticulum] | several | - | ACSL5 | -
(No2) | 0.0095785 prot_O95573 [extracellular] + pmet_HMR_2969 [endoplasmic reticulum] => 9-eicosenoyl-CoA [endoplasmic reticulum] + AMP [endoplasmic reticulum] + PPi [endoplasmic reticulum] | several | - | ACSL3 | -
(No3) | 0.0095785 prot_P33121 [extracellular] + pmet_HMR_2969 [endoplasmic reticulum] => 9-eicosenoyl-CoA [endoplasmic reticulum] + AMP [endoplasmic reticulum] + PPi [endoplasmic reticulum] | several | - | ACSL1 | -
(No4) | 0.0095785 prot_Q9ULC5 [extracellular] + pmet_HMR_2969 [endoplasmic reticulum] => 9-eicosenoyl-CoA [endoplasmic reticulum] + AMP [endoplasmic reticulum] + PPi [endoplasmic reticulum] | several | - | ACSL5 | -
(arm) | (8Z,11Z)-eicosadienoyl-CoA + AMP + PPi => pmet_HMR_2970 | endoplasmic reticulum | - | ACSL4 or ACSL3 or ACSL1 or ACSL5 | -
(No1) | 0.00023148 prot_O60488 [extracellular] + pmet_HMR_2970 [endoplasmic reticulum] => 8,11-eicosadienoic acid [endoplasmic reticulum] + ATP [endoplasmic reticulum] + CoA [endoplasmic reticulum] | several | - | ACSL4 | -
(reversible) (arm) | 8,11-eicosadienoic acid + ATP + CoA => pmet_HMR_2970_REV | endoplasmic reticulum | - | ACSL4 or ACSL3 or ACSL1 or ACSL5 | -
(reversible) (No1) | 0.0095785 prot_O60488 [extracellular] + pmet_HMR_2970_REV [endoplasmic reticulum] => (8Z,11Z)-eicosadienoyl-CoA [endoplasmic reticulum] + AMP [endoplasmic reticulum] + PPi [endoplasmic reticulum] | several | - | ACSL4 | -
(reversible) (No2) | 0.0095785 prot_O95573 [extracellular] + pmet_HMR_2970_REV [endoplasmic reticulum] => (8Z,11Z)-eicosadienoyl-CoA [endoplasmic reticulum] + AMP [endoplasmic reticulum] + PPi [endoplasmic reticulum] | several | - | ACSL3 | -
(reversible) (No3) | 0.0095785 prot_P33121 [extracellular] + pmet_HMR_2970_REV [endoplasmic reticulum] => (8Z,11Z)-eicosadienoyl-CoA [endoplasmic reticulum] + AMP [endoplasmic reticulum] + PPi [endoplasmic reticulum] | several | - | ACSL1 | -
(reversible) (No4) | 0.0095785 prot_Q9ULC5 [extracellular] + pmet_HMR_2970_REV [endoplasmic reticulum] => (8Z,11Z)-eicosadienoyl-CoA [endoplasmic reticulum] + AMP [endoplasmic reticulum] + PPi [endoplasmic reticulum] | several | - | ACSL5 | -
(No2) | 0.00023148 prot_O95573 [extracellular] + pmet_HMR_2970 [endoplasmic reticulum] => 8,11-eicosadienoic acid [endoplasmic reticulum] + ATP [endoplasmic reticulum] + CoA [endoplasmic reticulum] | several | - | ACSL3 | -
(No3) | 0.00023148 prot_P33121 [extracellular] + pmet_HMR_2970 [endoplasmic reticulum] => 8,11-eicosadienoic acid [endoplasmic reticulum] + ATP [endoplasmic reticulum] + CoA [endoplasmic reticulum] | several | - | ACSL1 | -
(No4) | 0.00023148 prot_Q9ULC5 [extracellular] + pmet_HMR_2970 [endoplasmic reticulum] => 8,11-eicosadienoic acid [endoplasmic reticulum] + ATP [endoplasmic reticulum] + CoA [endoplasmic reticulum] | several | - | ACSL5 | -
(arm) | (5Z,8Z,11Z)-eicosatrienoyl-CoA + AMP + H+ + PPi => pmet_HMR_2971 | endoplasmic reticulum | - | ACSL4 or ACSL3 or ACSL1 or ACSL5 | -
(No1) | 0.00023148 prot_O60488 [extracellular] + pmet_HMR_2971 [endoplasmic reticulum] => ATP [endoplasmic reticulum] + CoA [endoplasmic reticulum] + mead acid [endoplasmic reticulum] | several | - | ACSL4 | -
(reversible) (arm) | ATP + CoA + mead acid => pmet_HMR_2971_REV | endoplasmic reticulum | - | ACSL4 or ACSL3 or ACSL1 or ACSL5 | -
(reversible) (No1) | 0.0095785 prot_O60488 [extracellular] + pmet_HMR_2971_REV [endoplasmic reticulum] => (5Z,8Z,11Z)-eicosatrienoyl-CoA [endoplasmic reticulum] + AMP [endoplasmic reticulum] + H+ [endoplasmic reticulum] + PPi [endoplasmic reticulum] | several | - | ACSL4 | -
(reversible) (No2) | 0.0095785 prot_O95573 [extracellular] + pmet_HMR_2971_REV [endoplasmic reticulum] => (5Z,8Z,11Z)-eicosatrienoyl-CoA [endoplasmic reticulum] + AMP [endoplasmic reticulum] + H+ [endoplasmic reticulum] + PPi [endoplasmic reticulum] | several | - | ACSL3 | -
(reversible) (No3) | 0.0095785 prot_P33121 [extracellular] + pmet_HMR_2971_REV [endoplasmic reticulum] => (5Z,8Z,11Z)-eicosatrienoyl-CoA [endoplasmic reticulum] + AMP [endoplasmic reticulum] + H+ [endoplasmic reticulum] + PPi [endoplasmic reticulum] | several | - | ACSL1 | -
(reversible) (No4) | 0.0095785 prot_Q9ULC5 [extracellular] + pmet_HMR_2971_REV [endoplasmic reticulum] => (5Z,8Z,11Z)-eicosatrienoyl-CoA [endoplasmic reticulum] + AMP [endoplasmic reticulum] + H+ [endoplasmic reticulum] + PPi [endoplasmic reticulum] | several | - | ACSL5 | -
(No2) | 0.00023148 prot_O95573 [extracellular] + pmet_HMR_2971 [endoplasmic reticulum] => ATP [endoplasmic reticulum] + CoA [endoplasmic reticulum] + mead acid [endoplasmic reticulum] | several | - | ACSL3 | -
(No3) | 0.00023148 prot_P33121 [extracellular] + pmet_HMR_2971 [endoplasmic reticulum] => ATP [endoplasmic reticulum] + CoA [endoplasmic reticulum] + mead acid [endoplasmic reticulum] | several | - | ACSL1 | -
(No4) | 0.00023148 prot_Q9ULC5 [extracellular] + pmet_HMR_2971 [endoplasmic reticulum] => ATP [endoplasmic reticulum] + CoA [endoplasmic reticulum] + mead acid [endoplasmic reticulum] | several | - | ACSL5 | -
(arm) | AMP + heneicosanoyl-CoA + PPi => pmet_HMR_2972 | endoplasmic reticulum | - | ACSL4 or ACSL3 or ACSL1 or ACSL5 | -
(No1) | 0.00023148 prot_O60488 [extracellular] + pmet_HMR_2972 [endoplasmic reticulum] => ATP [endoplasmic reticulum] + CoA [endoplasmic reticulum] + henicosanoic acid [endoplasmic reticulum] | several | - | ACSL4 | -
(reversible) (arm) | ATP + CoA + henicosanoic acid => pmet_HMR_2972_REV | endoplasmic reticulum | - | ACSL4 or ACSL3 or ACSL1 or ACSL5 | -
(reversible) (No1) | 0.0095785 prot_O60488 [extracellular] + pmet_HMR_2972_REV [endoplasmic reticulum] => AMP [endoplasmic reticulum] + heneicosanoyl-CoA [endoplasmic reticulum] + PPi [endoplasmic reticulum] | several | - | ACSL4 | -
(reversible) (No2) | 0.0095785 prot_O95573 [extracellular] + pmet_HMR_2972_REV [endoplasmic reticulum] => AMP [endoplasmic reticulum] + heneicosanoyl-CoA [endoplasmic reticulum] + PPi [endoplasmic reticulum] | several | - | ACSL3 | -
(reversible) (No3) | 0.0095785 prot_P33121 [extracellular] + pmet_HMR_2972_REV [endoplasmic reticulum] => AMP [endoplasmic reticulum] + heneicosanoyl-CoA [endoplasmic reticulum] + PPi [endoplasmic reticulum] | several | - | ACSL1 | -
(reversible) (No4) | 0.0095785 prot_Q9ULC5 [extracellular] + pmet_HMR_2972_REV [endoplasmic reticulum] => AMP [endoplasmic reticulum] + heneicosanoyl-CoA [endoplasmic reticulum] + PPi [endoplasmic reticulum] | several | - | ACSL5 | -
(No2) | 0.00023148 prot_O95573 [extracellular] + pmet_HMR_2972 [endoplasmic reticulum] => ATP [endoplasmic reticulum] + CoA [endoplasmic reticulum] + henicosanoic acid [endoplasmic reticulum] | several | - | ACSL3 | -
(No3) | 0.00023148 prot_P33121 [extracellular] + pmet_HMR_2972 [endoplasmic reticulum] => ATP [endoplasmic reticulum] + CoA [endoplasmic reticulum] + henicosanoic acid [endoplasmic reticulum] | several | - | ACSL1 | -
(No4) | 0.00023148 prot_Q9ULC5 [extracellular] + pmet_HMR_2972 [endoplasmic reticulum] => ATP [endoplasmic reticulum] + CoA [endoplasmic reticulum] + henicosanoic acid [endoplasmic reticulum] | several | - | ACSL5 | -
(arm) | AMP + docosanoyl-CoA + PPi => pmet_HMR_2973 | endoplasmic reticulum | - | ACSL4 or ACSL3 or ACSL1 or ACSL5 | -
(No1) | 0.00023148 prot_O60488 [extracellular] + pmet_HMR_2973 [endoplasmic reticulum] => ATP [endoplasmic reticulum] + behenic acid [endoplasmic reticulum] + CoA [endoplasmic reticulum] | several | - | ACSL4 | -
(reversible) (arm) | ATP + behenic acid + CoA => pmet_HMR_2973_REV | endoplasmic reticulum | - | ACSL4 or ACSL3 or ACSL1 or ACSL5 | -
(reversible) (No1) | 0.0095785 prot_O60488 [extracellular] + pmet_HMR_2973_REV [endoplasmic reticulum] => AMP [endoplasmic reticulum] + docosanoyl-CoA [endoplasmic reticulum] + PPi [endoplasmic reticulum] | several | - | ACSL4 | -
(reversible) (No2) | 0.0095785 prot_O95573 [extracellular] + pmet_HMR_2973_REV [endoplasmic reticulum] => AMP [endoplasmic reticulum] + docosanoyl-CoA [endoplasmic reticulum] + PPi [endoplasmic reticulum] | several | - | ACSL3 | -
(reversible) (No3) | 0.0095785 prot_P33121 [extracellular] + pmet_HMR_2973_REV [endoplasmic reticulum] => AMP [endoplasmic reticulum] + docosanoyl-CoA [endoplasmic reticulum] + PPi [endoplasmic reticulum] | several | - | ACSL1 | -
(reversible) (No4) | 0.0095785 prot_Q9ULC5 [extracellular] + pmet_HMR_2973_REV [endoplasmic reticulum] => AMP [endoplasmic reticulum] + docosanoyl-CoA [endoplasmic reticulum] + PPi [endoplasmic reticulum] | several | - | ACSL5 | -
(No2) | 0.00023148 prot_O95573 [extracellular] + pmet_HMR_2973 [endoplasmic reticulum] => ATP [endoplasmic reticulum] + behenic acid [endoplasmic reticulum] + CoA [endoplasmic reticulum] | several | - | ACSL3 | -
(No3) | 0.00023148 prot_P33121 [extracellular] + pmet_HMR_2973 [endoplasmic reticulum] => ATP [endoplasmic reticulum] + behenic acid [endoplasmic reticulum] + CoA [endoplasmic reticulum] | several | - | ACSL1 | -
(No4) | 0.00023148 prot_Q9ULC5 [extracellular] + pmet_HMR_2973 [endoplasmic reticulum] => ATP [endoplasmic reticulum] + behenic acid [endoplasmic reticulum] + CoA [endoplasmic reticulum] | several | - | ACSL5 | -
(arm) | (13Z)-docosenoyl-CoA + AMP + PPi => pmet_HMR_2974 | endoplasmic reticulum | - | ACSL4 or ACSL3 or ACSL1 or ACSL5 | -

Subsystem: Fatty acid activation (endoplasmic reticular)